m-cresol degradation in an organism or community that the file does not name
Subsystem of output (mishakula-group/BioEMMA_article), a genome-scale metabolic model of an organism or community that the file does not name. It holds 8 reactions and 15 genes.

reaction | equation | compartment | EC | gene rule | PMID
4-Hydroxybenzaldehyde:NADP+ oxidoreductase | H2O + NADP + p-Hydroxybenzaldehyde ⇌ 2 H+ + NADPH + 4-Hydroxybenzoate | cytosol | 1.2.1.96 | BJKHBEAE_00715 or BJKHBEAE_02900 or BJKHBEAE_02964 or BJKHBEAE_03328 or BJKHBEAE_03393 or BJKHBEAE_03969 or BJKHBEAE_04001 or BJKHBEAE_04169 | -
Phenylethylalcohol:NAD+ oxidoreductase | NAD + 2-phenylethanol ⇌ H+ + NADH + alpha-Tolualdehyde | cytosol | 1.1.1.1 | BJKHBEAE_00851 or BJKHBEAE_01254 or BJKHBEAE_01515 or BJKHBEAE_02963 or BJKHBEAE_03171 or BJKHBEAE_03370 or BJKHBEAE_03868 | -
4-Hydroxyphenylethanol:NAD+ oxidoreductase | NAD + Tyrosol ⇌ H+ + NADH + 4-Hydroxyphenylacetaldehyde | cytosol | 1.1.1.1 | BJKHBEAE_00851 or BJKHBEAE_01254 or BJKHBEAE_01515 or BJKHBEAE_02963 or BJKHBEAE_03171 or BJKHBEAE_03370 or BJKHBEAE_03868 | -
p-Methylbenzaldehyde:NADP+ oxidoreductase | H2O + NADP + p-Tolualdehyde ⇌ 2 H+ + NADPH + Toluate | cytosol | 1.2.1.28 | - | -
Benzaldehyde dehydrogenase | H2O + NAD + p-Tolualdehyde ⇌ 2 H+ + NADH + Toluate | cytosol | 1.2.1.28 | - | -
rxn03934 | H2O + NADP + o-Tolualdehyde ⇌ 2 H+ + NADPH + o-Toluate | cytosol | 1.2.1.28 | - | -
rxn03935 | H2O + NADP + m-Tolualdehyde ⇌ 2 H+ + NADPH + m-toluate | cytosol | 1.2.1.28 | - | -
Benzaldehyde dehydrogenase | H2O + NAD + m-Tolualdehyde ⇌ 2 H+ + NADH + m-toluate | cytosol | 1.2.1.28 | - | -

Genes: BJKHBEAE_00715, BJKHBEAE_02900, BJKHBEAE_02964, BJKHBEAE_03328, BJKHBEAE_03393, BJKHBEAE_03969, BJKHBEAE_04001, BJKHBEAE_04169, BJKHBEAE_00851, BJKHBEAE_01254, BJKHBEAE_01515, BJKHBEAE_02963, BJKHBEAE_03171, BJKHBEAE_03370, BJKHBEAE_03868